One subsystem of Prokaryote_Universal (emmamglass/reconstructor), a genome-scale metabolic model of an organism or community that the file does not name: 3 reactions.
The model file names no subsystems; reactions are grouped by the subsystem or pathway that their identifiers have in BiGG, VMH, KEGG or MetaCyc, so a group may be only a fragment of its pathway.

1. Nicotinate:Cytochrome 6-Oxidoreductase (Hydroxylating), EC 1.17.2.1
   H2O + Niacin + Oxidized-cytochromes <-> 2 H+ + 6-Hydroxynicotinate + Reduced-cytochromes  (cytosol)

2. Nicotinate:Cytochrome 6-Oxidoreductase (Hydroxylating), EC 1.17.2.1
   H2O + Niacin + Oxidized-cytochromes <-> 2 H+ + 6-Hydroxynicotinate + Reduced-cytochromes  (cytosol)

3. rxn45880_c, EC 1.17.2.1
   H2O + Niacin + 2 Oxidized-cytochromes <-> 2 H+ + 6-Hydroxynicotinate + 2 Reduced-cytochromes  (cytosol)

Subsystem: superpathway of nicotinate degradation